diel_sorghum_model (LucianaMartins26/DielModels): Reactions with no subsystem (part 3 of 12)
Organism: an organism or community that the file does not name
2266 reactions.

- (4R,5S)-4,5,6-Trihydroxy-2,3-dioxohexanoate Day + H2O_c Day ⇌ L-Xylonate Day + CO2_c Day in the cytosol  Day. 2,3-biphosphoglycerate-independent phosphoglycerate mutase family protein / phosphoglyceromutase family protein, no gene assigned.
- 3-Ureidoisobutyrate Day + H2O_c Day ⇌ 3-Aminoisobutanoate Day + CO2_c Day + NH3_c Day in the cytosol  Day. beta-ureidopropionase, no gene assigned.
- Dodecanoyl-[acyl-carrier protein] Day + Malonyl-[acyl-carrier protein] Day ⇌ 3-Oxotetradecanoyl-[acp] Day + CO2_c Day + Acyl-carrier protein Day in the cytosol  Day. 3-oxoacyl-[acyl-carrier-protein] synthase III, chloroplast / beta-ketoacyl-ACP synthase III / 3-ketoacyl-acyl carrier protein synthase III (KAS III), no gene assigned.
- (3R)-3-Hydroxytetradecanoyl-[acyl-carrier protein] Day + NADP+ Day ⇌ 3-Oxotetradecanoyl-[acp] Day + NADPH Day in the cytosol  Day. 3-oxoacyl-[acyl-carrier protein] reductase, chloroplast / 3-ketoacyl-acyl carrier protein reductase, no gene assigned.
- Betaine aldehyde Day + NADP+ Day + H2O_c Day ⇌ Betaine Day + NADPH Day in the cytosol  Day. betaine-aldehyde dehydrogenase, putative, no gene assigned.
- Betaine aldehyde Day + NAD+ Day + H2O_c Day ⇌ Betaine Day + NADH Day + H+_c Day in the cytosol  Day. betaine-aldehyde dehydrogenase, putative, no gene assigned.
- Glycerol Day + NAD+ Day ⇌ D-Glyceraldehyde Day + NADH Day + H+_c Day in the cytosol  Day. alcohol dehydrogenase, putative, no gene assigned.
- D-Glyceraldehyde Day + NAD+ Day + H2O_c Day ⇌ D-Glycerate_c Day + NADH Day + H+_c Day in the cytosol  Day. aldehyde dehydrogenase, mitochondrial (ALDH3), no gene assigned.
- Cholesta-5,7-dien-3beta-ol Day + NADH Day + H+_c Day ⇌ Cholesterol Day + NAD+ Day in the cytosol  Day. 7-dehydrocholesterol reductase / 7-DHC reductase / sterol delta-7-reductase (ST7R) / dwarf5 protein (DWF5), no gene assigned.
- Folate Day + NADH Day ⇌ Tetrahydrofolate Day + NAD+ Day in the cytosol  Day. bifunctional dihydrofolate reductase-thymidylate synthase 1 / DHFR-TS (THY-1), no gene assigned.
- 3-Phospho-D-glycerate_c Day + NAD+ Day ⇌ 3-Phosphonooxypyruvate Day + NADH Day + H+_c Day in the cytosol  Day. D-3-phosphoglycerate dehydrogenase, putative / 3-PGDH, putative, no gene assigned.
- O-Phospho-L-serine Day + 2-Oxoglutarate_c Day ⇌ 3-Phosphonooxypyruvate Day + L-Glutamate_c Day in the cytosol  Day. phosphoserine aminotransferase, putative, no gene assigned.
- L-Phenylalanine Day + 2-Oxoglutarate_c Day ⇌ Phenylpyruvate Day + L-Glutamate_c Day in the cytosol  Day. aspartate aminotransferase, cytoplasmic isozyme 2 / transaminase A (ASP4), no gene assigned.
- L-Tyrosine Day + 2-Oxoglutarate_c Day ⇌ 3-(4-Hydroxyphenyl)pyruvate Day + L-Glutamate_c Day in the cytosol  Day. aspartate aminotransferase, cytoplasmic isozyme 2 / transaminase A (ASP4), no gene assigned.
- Prephenate Day + NAD+ Day ⇌ 3-(4-Hydroxyphenyl)pyruvate Day + CO2_c Day + NADH Day + H+_c Day in the cytosol  Day. Prephenate:NAD+ oxidoreductase(decarboxylating), no gene assigned.
- 5-Amino-4-imidazole carboxylate Day ⇌ 5-Aminoimidazole Day + CO2_c Day in the cytosol  Day. 2,3-biphosphoglycerate-independent phosphoglycerate mutase family protein / phosphoglyceromutase family protein, no gene assigned.
- (4R,5S)-4,5,6-Trihydroxy-2,3-dioxohexanoate Day + H2O_c Day ⇌ L-Lyxonate Day + CO2_c Day in the cytosol  Day. 2,3-biphosphoglycerate-independent phosphoglycerate mutase family protein / phosphoglyceromutase family protein, no gene assigned.
- Butyryl-[acp] Day + Malonyl-[acyl-carrier protein] Day ⇌ 3-Oxohexanoyl-[acp] Day + CO2_c Day + Acyl-carrier protein Day in the cytosol  Day. 3-oxoacyl-[acyl-carrier-protein] synthase III, chloroplast / beta-ketoacyl-ACP synthase III / 3-ketoacyl-acyl carrier protein synthase III (KAS III), no gene assigned.
- (R)-3-Hydroxyhexanoyl-[acp] Day + NADP+ Day ⇌ 3-Oxohexanoyl-[acp] Day + NADPH Day in the cytosol  Day. 3-oxoacyl-[acyl-carrier protein] reductase, chloroplast / 3-ketoacyl-acyl carrier protein reductase, no gene assigned.
- Prostaglandin E2 Day + NADPH Day + H+_c Day ⇌ Prostaglandin F2alpha:NADP+ oxidoreductase; Prostaglandin F2alpha Day + NADP+ Day in the cytosol  Day. short-chain dehydrogenase/reductase (SDR) family protein, no gene assigned.
- Coniferyl alcohol Day + NADP+ Day ⇌ Coniferyl aldehyde Day + NADPH Day + H+_c Day in the cytosol  Day. cinnamyl-alcohol dehydrogenase (CAD), no gene assigned.
- Feruloyl-CoA Day + NADPH Day + H+_c Day ⇌ Coniferyl aldehyde Day + CoA_c Day + NADP+ Day in the cytosol  Day. Coniferyl aldehyde:NADP+ oxidoreductase (CoA-cinnamoylating), no gene assigned.
- Acyl-CoA Day + 1-Alkyl-sn-glycero-3-phosphate Day ⇌ CoA_c Day + 2-Acyl-1-alkyl-sn-glycero-3-phosphate Day in the cytosol  Day. phospholipid/glycerol acyltransferase family protein, no gene assigned.
- CoA_c Day + 3alpha,7alpha-Dihydroxy-5beta-cholestanoyl-CoA Day ⇌ Propanoyl-CoA Day + Chenodeoxycholoyl-CoA Day in the cytosol  Day. acetyl-CoA C-acyltransferase, putative / 3-ketoacyl-CoA thiolase, putative, no gene assigned.
- CoA_c Day + 3alpha,7alpha-Dihydroxy-5beta-24-oxocholestanoyl-CoA Day ⇌ Propanoyl-CoA Day + Chenodeoxyglycocholoyl-CoA Day in the cytosol  Day. acetyl-CoA C-acyltransferase, putative / 3-ketoacyl-CoA thiolase, putative, no gene assigned.
- 2,6-Dimethyl-5-methylene-3-oxo-heptanoyl-CoA Day + CoA_c Day ⇌ 3-Isopropylbut-3-enoyl-CoA Day + Propanoyl-CoA Day in the cytosol  Day. branched chain alpha-keto acid dehydrogenase E2 subunit (din3), no gene assigned.
- 3-Isopropylbut-3-enoyl-CoA Day + H2O_c Day ⇌ 3-Isopropylbut-3-enoic acid Day + CoA_c Day in the cytosol  Day. acyl-CoA thioesterase family protein, no gene assigned.
- Benzoyl acetyl-CoA Day + CoA_c Day ⇌ S-Benzoate coenzyme A Day + Acetyl-CoA Day in the cytosol  Day. branched chain alpha-keto acid dehydrogenase E2 subunit (din3), no gene assigned.
- 3-Oxopimeloyl-CoA Day + CoA_c Day ⇌ Glutaryl-CoA Day + Acetyl-CoA Day in the cytosol  Day. branched chain alpha-keto acid dehydrogenase E2 subunit (din3), no gene assigned.
- Reduced ferredoxin Day + Acetyl-CoA Day + CO2_c Day ⇌ Oxidized ferredoxin Day + Pyruvate_c Day + CoA_c Day in the cytosol  Day. pyruvate ferredoxin oxidoreductase, no gene assigned.
- Phenylacetyl-CoA Day + Glycine_c Day ⇌ Phenylacetylglycine Day + CoA_c Day in the cytosol  Day. branched chain alpha-keto acid dehydrogenase E2 subunit (din3), no gene assigned.
- sn-Glycerol 3-phosphate Day + Acyl-CoA Day ⇌ 2-Acyl-sn-glycerol 3-phosphate Day + CoA_c Day in the cytosol  Day. branched chain alpha-keto acid dehydrogenase E2 subunit (din3), no gene assigned.
- Naphthyl-2-oxomethyl-succinyl-CoA Day + CoA_c Day ⇌ 2-Naphthoyl-CoA Day + Succinyl-CoA Day in the cytosol  Day. branched chain alpha-keto acid dehydrogenase E2 subunit (din3), no gene assigned.
- Succinyl-CoA Day + L-Homoserine Day ⇌ CoA_c Day + O-Succinyl-L-homoserine Day in the cytosol  Day. homoserine O-succinyltransferase, no gene assigned.
- Succinyl-CoA Day + 2,3,4,5-Tetrahydrodipicolinate Day + H2O_c Day ⇌ CoA_c Day + N-Succinyl-2-L-amino-6-oxoheptanedioate Day in the cytosol  Day. Succinyl-CoA:2,3,4,5-tetrahydropyridine-2,6-dicarboxylate N-succinyltransferase, no gene assigned.
- p-Coumaroyl-CoA Day + NADPH Day ⇌ 4-Hydroxycinnamyl aldehyde Day + CoA_c Day + NADP+ Day in the cytosol  Day. 4-Hydroxycinnamyl aldehyde:NADP+ oxidoreductase (CoA-cinnamoylating), no gene assigned.
- 4-Coumaryl alcohol Day + NADP+ Day ⇌ 4-Hydroxycinnamyl aldehyde Day + NADPH Day in the cytosol  Day. cinnamyl-alcohol dehydrogenase, putative, no gene assigned.
- beta-D-Glucose 6-phosphate Day + NADP+ Day ⇌ D-Glucono-1,5-lactone 6-phosphate Day + NADPH Day + H+_c Day in the cytosol  Day. glucose-6-phosphate 1-dehydrogenase, putative / G6PD, putative, no gene assigned.
- L-Homoserine Day + NAD+ Day ⇌ L-Aspartate 4-semialdehyde Day + NADH Day + H+_c Day in the cytosol  Day. bifunctional aspartate kinase/homoserine dehydrogenase / AK-HSDH, no gene assigned.
- Xanthine Day + NAD+ Day + H2O_c Day ⇌ Urate Day + NADH Day + H+_c Day in the cytosol  Day. xanthine dehydrogenase, putative, no gene assigned.
- Ubiquinol Day ⇌ Ubiquinone Day + 2 H+_c Day in the cytosol  Day. NADH-ubiquinone oxidoreductase chain 3, putative, no gene assigned.
- Dihydrofolate Day + NAD+ Day ⇌ Folate Day + NADH Day + H+_c Day in the cytosol  Day. bifunctional dihydrofolate reductase-thymidylate synthase 1 / DHFR-TS (THY-1), no gene assigned.
- Indole-3-acetaldehyde Day + NAD+ Day + H2O_c Day ⇌ Indole-3-acetate Day + NADH Day + H+_c Day in the cytosol  Day. aldehyde dehydrogenase, mitochondrial (ALDH3), no gene assigned.
- Acylglycerone phosphate Day + NADPH Day + H+_c Day ⇌ 1-Acyl-sn-glycerol 3-phosphate Day + NADP+ Day in the cytosol  Day. short-chain dehydrogenase/reductase family protein, no gene assigned.
- Tropinone Day + NADPH Day + H+_c Day ⇌ Tropine Day + NADP+ Day in the cytosol  Day. tropinone reductase, putative / tropine dehydrogenase, putative, no gene assigned.
- Presqualene diphosphate Day + NADPH Day + H+_c Day ⇌ Pyrophosphate_c Day + Squalene Day + NADP+ Day in the cytosol  Day. farnesyl-diphosphate farnesyltransferase 1 / squalene synthase 1 (SQS1), no gene assigned.
- Squalene Day + Oxygen_c Day + NADPH Day + H+_c Day ⇌ (S)-2,3-Epoxysqualene Day + NADP+ Day + H2O_c Day in the cytosol  Day. squalene monooxygenase, putative / squalene epoxidase, putative, no gene assigned.
- Chorismate Day + NH3_c Day ⇌ Anthranilate Day + Pyruvate_c Day + H2O_c Day in the cytosol  Day. anthranilate synthase beta subunit, putative, no gene assigned.
- Chorismate Day + L-Glutamine_c Day ⇌ Anthranilate Day + Pyruvate_c Day + L-Glutamate_c Day in the cytosol  Day. anthranilate synthase beta subunit, putative, no gene assigned.
- L-Leucine Day + 2-Oxoglutarate_c Day ⇌ 4-Methyl-2-oxopentanoate Day + L-Glutamate_c Day in the cytosol  Day. branched-chain amino acid aminotransferase 1 / branched-chain amino acid transaminase 1 (BCAT1), no gene assigned.
- (2S)-2-Isopropyl-3-oxosuccinate Day ⇌ 4-Methyl-2-oxopentanoate Day + CO2_c Day in the cytosol  Day. non enzymatic reaction (spontaneous), no gene assigned.
- Hexanoyl-[acp] Day + Malonyl-[acyl-carrier protein] Day ⇌ 3-Oxooctanoyl-[acp] Day + CO2_c Day + Acyl-carrier protein Day in the cytosol  Day. 3-oxoacyl-[acyl-carrier-protein] synthase III, chloroplast / beta-ketoacyl-ACP synthase III / 3-ketoacyl-acyl carrier protein synthase III (KAS III), no gene assigned.
- (3R)-3-Hydroxyoctanoyl-[acyl-carrier protein] Day + NADP+ Day ⇌ 3-Oxooctanoyl-[acp] Day + NADPH Day in the cytosol  Day. 3-oxoacyl-[acyl-carrier protein] reductase, chloroplast / 3-ketoacyl-acyl carrier protein reductase, no gene assigned.
- Dihydrokaempferol Day + NADPH Day + H+_c Day ⇌ cis-3,4-Leucopelargonidin Day + NADP+ Day in the cytosol  Day. dihydroflavonol 4-reductase (dihydrokaempferol 4-reductase) (DFR), no gene assigned.
- flavanone,NADPH:oxygen oxidoreductase; Dihydrokaempferol Day + Oxygen_c Day + NADPH Day ⇌ Taxifolin Day + NADP+ Day + H2O_c Day in the cytosol  Day. cytochrome P450 75A5 / flavonoid 3'-monooxygenase / flavonoid 3'-hydroxylase (F3'H) (F3'5'H) (TT7), no gene assigned.
- sn-glycero-3-Phosphocholine Day + H2O_c Day ⇌ Choline Day + sn-Glycerol 3-phosphate Day in the cytosol  Day. glycerophosphoryl diester phosphodiesterase family protein, no gene assigned.
- Phosphatidylcholine Day + H2O_c Day ⇌ Phosphatidate Day + Choline Day in the cytosol  Day. phospholipase D alpha 2 / PLD alpha 2 (PLDALPHA2) (PLD2) / choline phosphatase 2, no gene assigned.
- CTP Day + Phosphatidate Day ⇌ Pyrophosphate_c Day + CDP-diacylglycerol Day in the cytosol  Day. phosphatidate cytidylyltransferase / CDP-diglyceride synthetase (CDS1), no gene assigned.
- CDP-diacylglycerol Day + sn-Glycerol 3-phosphate Day ⇌ CMP Day + Phosphatidylglycerophosphate Day in the cytosol  Day. phosphatidylglycerolphosphate synthase (PGS1), no gene assigned.
- CDP-diacylglycerol Day + myo-Inositol Day ⇌ CMP Day + 1-Phosphatidyl-D-myo-inositol Day in the cytosol  Day. CDP-diacylglycerol--inositol 3-phosphatidyltransferase / phosphatidylinositol synthase (PIS1), no gene assigned.
- ATP_c Day + 1-Phosphatidyl-D-myo-inositol Day ⇌ ADP_c Day + 1-Phosphatidyl-1D-myo-inositol 3-phosphate Day in the cytosol  Day. phosphatidylinositol 3-kinase (PI3K), no gene assigned.
- ATP_c Day + dGMP Day ⇌ ADP_c Day + dGDP Day in the cytosol  Day. guanylate kinase, putative, no gene assigned.
- ATP_c Day + dTDP Day ⇌ ADP_c Day + dTTP Day in the cytosol  Day. nucleoside diphosphate kinase 1 (NDK1), no gene assigned.
- ATP_c Day + dTMP Day ⇌ ADP_c Day + dTDP Day in the cytosol  Day. thymidylate kinase - like protein, no gene assigned.
- ATP_c Day + dUMP Day ⇌ ADP_c Day + dUDP Day in the cytosol  Day. thymidylate kinase - like protein, no gene assigned.
- ATP_c Day + Deoxyuridine Day ⇌ ADP_c Day + dUMP Day in the cytosol  Day. thymidine kinase, putative, no gene assigned.
- ATP_c Day + Dihydropteroate Day + L-Glutamate_c Day ⇌ ADP_c Day + Orthophosphate_c Day + Dihydrofolate Day in the cytosol  Day. folylpolyglutamate synthase (fpgs2), no gene assigned.
- ATP_c Day + 1,2-Diacyl-sn-glycerol Day ⇌ ADP_c Day + Phosphatidate Day in the cytosol  Day. diacylglycerol kinase (ATDGK1), no gene assigned.
- ATP_c Day + (R)-Mevalonate Day ⇌ ADP_c Day + (R)-5-Phosphomevalonate Day in the cytosol  Day. mevalonate kinase, no gene assigned.
- ATP_c Day + 5-Formyltetrahydrofolate Day ⇌ ADP_c Day + Orthophosphate_c Day + 5,10-Methenyltetrahydrofolate Day in the cytosol  Day. 5-formyltetrahydrofolate cyclo-ligase (5,10-methenyltetrahydrofolate synthetase) (5-FCL), no gene assigned.
- 5,10-Methenyltetrahydrofolate Day + H2O_c Day ⇌ 5-Formyltetrahydrofolate Day in the cytosol  Day. aminomethyltransferase, putative, no gene assigned.
- ATP_c Day + dCDP Day ⇌ ADP_c Day + dCTP Day in the cytosol  Day. nucleoside diphosphate kinase 1 (NDK1), no gene assigned.
- ATP_c Day + dUDP Day ⇌ ADP_c Day + dUTP Day in the cytosol  Day. nucleoside diphosphate kinase 1 (NDK1), no gene assigned.
- ATP_c Day + Shikimate Day ⇌ ADP_c Day + Shikimate 3-phosphate Day in the cytosol  Day. shikimate kinase, putative, no gene assigned.
- ATP_c Day + Pyridoxamine Day ⇌ ADP_c Day + Pyridoxamine phosphate Day in the cytosol  Day. pfkB type carbohydrate kinase protein family, no gene assigned.
- ATP_c Day + N-Acetyl-L-glutamate Day ⇌ ADP_c Day + N-Acetyl-L-glutamate 5-phosphate Day in the cytosol  Day. aspartate/glutamate/uridylate kinase family protein, no gene assigned.
- 2-Deoxy-D-ribose 5-phosphate Day + ADP_c Day ⇌ Deoxyribose Day + ATP_c Day in the cytosol  Day. pfkB-type carbohydrate kinase family protein, no gene assigned.
- ATP_c Day + Propanoate Day ⇌ Pyrophosphate_c Day + Propinol adenylate Day in the cytosol  Day. acetyl-CoA synthetase (acetate-CoA ligase), putative, no gene assigned.
- Dimethylallyl diphosphate Day + Isopentenyl diphosphate Day ⇌ Pyrophosphate_c Day + Geranyl diphosphate Day in the cytosol  Day. geranylgeranyl pyrophosphate synthase, putative / GGPP synthetase, putative / farnesyltranstransferase, putative, no gene assigned.
- Geranyl diphosphate Day + Isopentenyl diphosphate Day ⇌ Pyrophosphate_c Day + trans,trans-Farnesyl diphosphate Day in the cytosol  Day. geranylgeranyl pyrophosphate synthase, putative / GGPP synthetase, putative / farnesyltranstransferase, putative, no gene assigned.
- Geranyl diphosphate Day + H2O_c Day ⇌ Sabinene hydrate Day + Pyrophosphate_c Day in the cytosol  Day. myrcene/ocimene synthase, putative, no gene assigned.
- CTP Day + Ethanolamine phosphate Day ⇌ Pyrophosphate_c Day + CDP-ethanolamine Day in the cytosol  Day. ethanolamine-phosphate cytidylyltransferase, putative / phosphorylethanolamine transferase, putative / CTP:phosphoethanolamine cytidylyltransferase, putative, no gene assigned.
- CDP-ethanolamine Day + 1,2-Diacyl-sn-glycerol Day ⇌ CMP Day + Phosphatidylethanolamine Day in the cytosol  Day. aminoalcoholphosphotransferase (AAPT1), no gene assigned.
- 2,3,2'3'-Tetrakis(3-hydroxytetradecanoyl)-D-glucosaminyl-1,6-beta-D-glucosamine 1,4'-bisphosphate Day + CMP-3-deoxy-D-manno-octulosonate Day ⇌ 3-Deoxy-D-manno-octulosonyl-lipid IV(A) Day + CMP Day in the cytosol  Day. 3-deoxy-D-manno-octulosonic acid transferase - related, no gene assigned.
- 3-Deoxy-D-manno-octulosonyl-lipid IV(A) Day + CMP-3-deoxy-D-manno-octulosonate Day ⇌ Di[3-deoxy-D-manno-octulosonyl]-lipid IV(A) Day + CMP Day in the cytosol  Day. 3-deoxy-D-manno-octulosonic acid transferase - related, no gene assigned.
- CMP-2-aminoethylphosphonate Day + Diacylglycerol Day ⇌ CMP Day + Diacylglyceryl-2-aminoethylphosphonate Day in the cytosol  Day. aminoalcoholphosphotransferase (AAPT1), no gene assigned.
- CDP-ethanolamine Day + 1-Alkyl-2-acylglycerol Day ⇌ CMP Day + 1-Alkyl-2-acylglycerophosphoethanolamine Day in the cytosol  Day. aminoalcoholphosphotransferase (AAPT1), no gene assigned.
- O-1-Alk-1-enyl-2-acyl-sn-glycero-3-phosphoethanolamine Day + CMP Day ⇌ 1-Alkenyl-2-acylglycerol Day + CDP-ethanolamine Day in the cytosol  Day. aminoalcoholphosphotransferase (AAPT1), no gene assigned.
- Phosphatidylethanolamine Day + H2O_c Day ⇌ Ethanolamine Day + Phosphatidate Day in the cytosol  Day. phospholipase D alpha 2 / PLD alpha 2 (PLDALPHA2) (PLD2) / choline phosphatase 2, no gene assigned.
- sn-glycero-3-Phosphoethanolamine Day + H2O_c Day ⇌ Ethanolamine Day + sn-Glycerol 3-phosphate Day in the cytosol  Day. glycerophosphoryl diester phosphodiesterase family protein, no gene assigned.
- Phosphatidylethanolamine Day + L-Serine_c Day ⇌ Phosphatidylserine Day + Ethanolamine Day in the cytosol  Day. phosphatidyl serine synthase family protein, no gene assigned.
- O-1-Alk-1-enyl-2-acyl-sn-glycero-3-phosphoethanolamine Day + H2O_c Day ⇌ 2-Acyl-1-(1-alkenyl)-sn-glycero-3-phosphate Day + Ethanolamine Day in the cytosol  Day. phospholipase D alpha 2 / PLD alpha 2 (PLDALPHA2) (PLD2) / choline phosphatase 2, no gene assigned.
- trans,trans-Farnesyl diphosphate Day + Isopentenyl diphosphate Day ⇌ Pyrophosphate_c Day + Geranylgeranyl diphosphate Day in the cytosol  Day. geranylgeranyl pyrophosphate synthase, putative / GGPP synthetase, putative / farnesyltranstransferase, putative, no gene assigned.
- Geranylgeranyl diphosphate Day ⇌ ent-Copalyl diphosphate Day in the cytosol  Day. copalyl diphosphate synthase / CPS / ent-kaurene synthetase A (GA1), no gene assigned.
- ent-Copalyl diphosphate Day ⇌ ent-Kaurene Day + Pyrophosphate_c Day in the cytosol  Day. ent-kaurene synthase / ent-kaurene synthetase B (KS) (GA2), no gene assigned.
- dUTP Day + H2O_c Day ⇌ dUMP Day + Pyrophosphate_c Day in the cytosol  Day. deoxyuridine 5'-triphosphate nucleotidohydrolase family, no gene assigned.
- 2-Methyl-4-amino-5-hydroxymethylpyrimidine diphosphate Day + 4-Methyl-5-(2-phosphoethyl)-thiazole Day ⇌ Pyrophosphate_c Day + Thiamin monophosphate Day in the cytosol  Day. thiamin biosynthesis protein, putative, no gene assigned.
- CTP Day + 3-Deoxy-D-manno-octulosonate Day ⇌ Pyrophosphate_c Day + CMP-3-deoxy-D-manno-octulosonate Day in the cytosol  Day. cytidylyltransferase family, no gene assigned.
- Phosphoribosyl-ATP Day + H2O_c Day ⇌ Phosphoribosyl-AMP Day + Pyrophosphate_c Day in the cytosol  Day. histidine biosynthesis bifunctional protein (HISIE), no gene assigned.
- Phosphoribosyl-AMP Day + H2O_c Day ⇌ 5-(5-Phospho-D-ribosylaminoformimino)-1-(5-phosphoribosyl)-imidazole-4-carboxamide Day in the cytosol  Day. histidine biosynthesis bifunctional protein (HISIE), no gene assigned.
- 5-(5-Phospho-D-ribosylaminoformimino)-1-(5-phosphoribosyl)-imidazole-4-carboxamide Day ⇌ N-(5'-Phospho-D-1'-ribulosylformimino)-5-amino-1-(5''-phospho-D-ribosyl)-4-imidazolecarboxamide Day in the cytosol  Day. N'-5'-phosphoribosyl-formimino-5-aminoimidazole-4- carboxamide ribonucleotide isomerase, no gene assigned.
- N-(5'-Phospho-D-1'-ribulosylformimino)-5-amino-1-(5''-phospho-D-ribosyl)-4-imidazolecarboxamide Day + L-Glutamine_c Day ⇌ 1-(5'-Phosphoribosyl)-5-amino-4-imidazolecarboxamide Day + L-Glutamate_c Day + D-erythro-1-(Imidazol-4-yl)glycerol 3-phosphate Day in the cytosol  Day. imidazole glycerol phosphate synthase hisHF, chloroplast / IGP synthase / ImGPP synthase / IGPS, no gene assigned.
- 1-(5'-Phosphoribosyl)-5-amino-4-imidazolecarboxamide Day + Pyrophosphate_c Day ⇌ 5-Amino-4-imidazolecarboxyamide Day + 5-Phospho-alpha-D-ribose 1-diphosphate Day in the cytosol  Day. adenine phosphoribosyltransferase 1 (APT1), no gene assigned.
- ATP_c Day + 5-Phospho-alpha-D-ribose 1-diphosphate Day ⇌ Phosphoribosyl-ATP Day + Pyrophosphate_c Day in the cytosol  Day. 1-(5-Phospho-D-ribosyl)-ATP:pyrophosphate phosphoribosyl-transferase, no gene assigned.
- CTP Day + (2-Aminoethyl)phosphonate Day ⇌ Pyrophosphate_c Day + CMP-2-aminoethylphosphonate Day in the cytosol  Day. ethanolamine-phosphate cytidylyltransferase, putative / phosphorylethanolamine transferase, putative / CTP:phosphoethanolamine cytidylyltransferase, putative, no gene assigned.
- 2-Amino-4-hydroxy-6-(erythro-1,2,3-trihydroxypropyl)dihydropteridine triphosphate Day + H2O_c Day ⇌ Dihydroneopterin phosphate Day + Pyrophosphate_c Day in the cytosol  Day. DNA repair protein / transcription factor protein (UVH6), no gene assigned.
- Dihydroneopterin phosphate Day + H2O_c Day ⇌ 2-Amino-4-hydroxy-6-(D-erythro-1,2,3-trihydroxypropyl)-7,8-dihydropteridine Day + Orthophosphate_c Day in the cytosol  Day. DNA repair protein / transcription factor protein (UVH6), no gene assigned.
- 2-Amino-4-hydroxy-6-(D-erythro-1,2,3-trihydroxypropyl)-7,8-dihydropteridine Day ⇌ Glycolaldehyde Day + 2-Amino-4-hydroxy-6-hydroxymethyl-7,8-dihydropteridine Day in the cytosol  Day. dihydroneopterin aldolase, putative, no gene assigned.
- dTMP Day + H2O_c Day ⇌ Thymidine Day + Orthophosphate_c Day in the cytosol  Day. acid phosphatase survival protein SurE, putative, no gene assigned.
- dCMP Day + H2O_c Day ⇌ Deoxycytidine Day + Orthophosphate_c Day in the cytosol  Day. acid phosphatase survival protein SurE, putative, no gene assigned.
- Deoxycytidine Day + H2O_c Day ⇌ Deoxyuridine Day + NH3_c Day in the cytosol  Day. cytidine deaminase (CDD) / cytidine aminohydrolase, no gene assigned.
- L-Cystathionine Day + H2O_c Day ⇌ L-Homocysteine Day + NH3_c Day + Pyruvate_c Day in the cytosol  Day. cystathionine beta-lyase, chloroplast / beta-cystathionase / cysteine lyase (CBL), no gene assigned.
- O-Succinyl-L-homoserine Day + Sulfide Day ⇌ L-Homocysteine Day + Succinate_c Day in the cytosol  Day. cystathionine gamma-synthase, chloroplast / O-succinylhomoserine (Thiol)-lyase (CGS), no gene assigned.
- L-Serine_c Day + L-Homocysteine Day ⇌ L-Cystathionine Day + H2O_c Day in the cytosol  Day. cystathionine beta-synthase, no gene assigned.
- Uracil Day + D-Ribose 5-phosphate Day ⇌ Pseudouridine 5'-phosphate Day + H2O_c Day in the cytosol  Day. tRNA pseudouridine synthase family protein, no gene assigned.
- 5,10-Methylenetetrahydrofolate Day + 3-Methyl-2-oxobutanoic acid Day + H2O_c Day ⇌ Tetrahydrofolate Day + 2-Dehydropantoate Day in the cytosol  Day. ketopantoate hydroxymethyltransferase family protein, no gene assigned.
- Tetrahydrofolate Day + S-Aminomethyldihydrolipoylprotein Day ⇌ 5,10-Methylenetetrahydrofolate Day + NH3_c Day + Dihydrolipoylprotein Day in the cytosol  Day. aminomethyltransferase, putative, no gene assigned.
- dUMP Day + 5,10-Methylenetetrahydrofolate Day ⇌ Dihydrofolate Day + dTMP Day in the cytosol  Day. bifunctional dihydrofolate reductase-thymidylate synthase 1 / DHFR-TS (THY-1), no gene assigned.
- Dihydrolipoylprotein Day + NAD+ Day ⇌ Lipoylprotein Day + NADH Day + H+_c Day in the cytosol  Day. dihydrolipoamide dehydrogenase 1, mitochondrial / lipoamide dehydrogenase 1 (MTLPD1), no gene assigned.
- Cortisol Day + NAD+ Day ⇌ Cortisone Day + NADH Day + H+_c Day in the cytosol  Day. short-chain dehydrogenase/reductase (SDR) family protein, no gene assigned.
- (R)-Acetoin Day + NADH Day + H+_c Day ⇌ (R,R)-Butane-2,3-diol Day + NAD+ Day in the cytosol  Day. D-lactate dehydrogenase (D-LCR) (DLD) family, no gene assigned.
- Xanthine Day + NADH Day ⇌ Hypoxanthine Day + NAD+ Day + H2O_c Day in the cytosol  Day. xanthine dehydrogenase, putative, no gene assigned.
- 4-Hydroxybenzoate Day + Acceptor Day + H2O_c Day ⇌ 4-Hydroxybenzaldehyde Day + Reduced acceptor Day + Oxygen_c Day in the cytosol  Day. omega-3 fatty acid desaturase, chloroplast (FAD7) (FADD), no gene assigned.
- Homogentisate Day + Oxygen_c Day ⇌ 4-Maleylacetoacetate Day in the cytosol  Day. homogentisate 1,2-dioxygenase, no gene assigned.
- Squalene Day + Reduced acceptor Day + Oxygen_c Day ⇌ (S)-2,3-Epoxysqualene Day + Acceptor Day + H2O_c Day in the cytosol  Day. squalene monooxygenase, putative / squalene epoxidase, putative, no gene assigned.
- gamma-Carotene Day + Reduced acceptor Day + H+_c Day ⇌ beta-Carotene Day + Acceptor Day in the cytosol  Day. lycopene beta cyclase (LYC), no gene assigned.
- Neurosporene Day + Reduced acceptor Day + Oxygen_c Day ⇌ Lycopene Day + Acceptor Day + 2 H2O_c Day in the cytosol  Day. zeta-carotene desaturase (ZDS1) / carotene 7,8-desaturase, no gene assigned.
- Neurosporene Day + Acceptor Day + H+_c Day ⇌ beta-Zeacarotene Day + Reduced acceptor Day in the cytosol  Day. lycopene beta cyclase (LYC), no gene assigned.
- beta-Zeacarotene Day + Acceptor Day ⇌ gamma-Carotene Day + Hydrogen Day + Reduced acceptor Day in the cytosol  Day. zeta-carotene desaturase (ZDS1) / carotene 7,8-desaturase, no gene assigned.
- Phytoene Day ⇌ Phytofluene Day + Hydrogen Day in the cytosol  Day. phytoene dehydrogenase, chloroplast / phytoene desaturase (PDS), no gene assigned.
- zeta-Carotene Day ⇌ Neurosporene Day + Hydrogen Day in the cytosol  Day. zeta-carotene desaturase (ZDS1) / carotene 7,8-desaturase, no gene assigned.
- Neurosporene Day ⇌ alpha-Zeacarotene Day in the cytosol  Day. lycopene epsilon cyclase, no gene assigned.
- alpha-Zeacarotene Day ⇌ delta-Carotene Day in the cytosol  Day. zeta-carotene desaturase (ZDS1) / carotene 7,8-desaturase, no gene assigned.
- delta-Carotene Day ⇌ alpha-Carotene Day in the cytosol  Day. lycopene beta cyclase (LYC), no gene assigned.
- gamma-Carotene Day ⇌ alpha-Carotene Day in the cytosol  Day. lycopene epsilon cyclase, no gene assigned.
- Lycopene Day ⇌ delta-Carotene Day in the cytosol  Day. lycopene epsilon cyclase, no gene assigned.
- Phytofluene Day ⇌ zeta-Carotene Day in the cytosol  Day. phytoene dehydrogenase, chloroplast / phytoene desaturase (PDS), no gene assigned.
- Glutaryl-CoA Day + Acceptor Day ⇌ Glutaconyl-1-CoA Day + Reduced acceptor Day in the cytosol  Day. short-chain acyl-CoA oxidase, no gene assigned.
- 2,6-Dihydroxycyclohexane-1-carboxyl-CoA Day + Acceptor Day ⇌ 6-Oxo-2-hydroxycyclohexane-1-carboxyl-CoA Day + Reduced acceptor Day in the cytosol  Day. ketose-bisphosphate aldolase class-II family protein, no gene assigned.
- 6-Oxo-2-hydroxycyclohexane-1-carboxyl-CoA Day + H2O_c Day ⇌ 3-Hydroxypimeloyl-CoA Day in the cytosol  Day. acyl-CoA thioesterase family protein, no gene assigned.
- 2-Hydroxy-4-isopropenylcyclohexane-1-carboxyl-CoA Day + Acceptor Day ⇌ 4-Isopropenyl-2-oxy-cyclohexanecarboxyl-CoA Day + Reduced acceptor Day in the cytosol  Day. ketose-bisphosphate aldolase class-II family protein, no gene assigned.
- alpha-Pinene Day + Reduced acceptor Day ⇌ Myrtenol Day + H2O_c Day + Acceptor Day in the cytosol  Day. cytochrome P450, putative, no gene assigned.
- Myrtenol Day + Oxygen_c Day + Acceptor Day ⇌ Myrtenal Day + 2 H2O_c Day + Reduced acceptor Day in the cytosol  Day. ketose-bisphosphate aldolase class-II family protein, no gene assigned.
- dCMP Day + H2O_c Day ⇌ dUMP Day + NH3_c Day in the cytosol  Day. cytidine/deoxycytidylate deaminase family protein, no gene assigned.
- gamma-Amino-gamma-cyanobutanoate Day + 2 H2O_c Day ⇌ Glutamate Day + NH3_c Day in the cytosol  Day. nitrilase 2 (NIT2), no gene assigned.
- Mercaptopyruvate Day + Glutamate Day ⇌ L-Cysteine Day + 2-Oxoglutarate_c Day in the cytosol  Day. aspartate aminotransferase, cytoplasmic isozyme 2 / transaminase A (ASP4), no gene assigned.
- L-Valine Day + 2-Oxoglutarate_c Day ⇌ 3-Methyl-2-oxobutanoic acid Day + L-Glutamate_c Day in the cytosol  Day. branched-chain amino acid aminotransferase 1 / branched-chain amino acid transaminase 1 (BCAT1), no gene assigned.
- (R)-2,3-Dihydroxy-3-methylbutanoate Day ⇌ 3-Methyl-2-oxobutanoic acid Day + H2O_c Day in the cytosol  Day. dehydratase family, no gene assigned.
- Lactose Day + Orthophosphate_c Day ⇌ Lactose 6-phosphate Day + H2O_c Day in the cytosol  Day. glycosyl hydrolase family 35 (beta-galactosidase), no gene assigned.
- (R)-S-Lactoylglutathione Day + H2O_c Day ⇌ Glutathione Day + (R)-Lactate Day in the cytosol  Day. hydroxyacylglutathione hydrolase, mitochondrial / glyoxalase II (GLX2-1), no gene assigned.
- (R)-S-Lactoylglutathione Day ⇌ Glutathione Day + Methylglyoxal Day in the cytosol  Day. lactoylglutathione lyase, putative / glyoxalase I, putative, no gene assigned.
- RX Day + Glutathione Day ⇌ HX Day + R-S-Glutathione Day in the cytosol  Day. glutathione S-transferase, putative, no gene assigned.
- R-S-Glutathione Day + H2O_c Day ⇌ R-S-Alanylglycine Day + L-Glutamate_c Day in the cytosol  Day. gamma-glutamyltranspeptidase family protein, no gene assigned.
- L-Isoleucine Day + 2-Oxoglutarate_c Day ⇌ 3-Methyl-2-oxopentanoate Day + L-Glutamate_c Day in the cytosol  Day. branched-chain amino acid aminotransferase, no gene assigned.
- (S)-3-Methyl-2-oxopentanoic acid Day + L-Glutamate_c Day ⇌ L-Isoleucine Day + 2-Oxoglutarate_c Day in the cytosol  Day. branched-chain amino acid aminotransferase 1 / branched-chain amino acid transaminase 1 (BCAT1), no gene assigned.
- N-Acetylornithine Day + 2-Oxoglutarate_c Day ⇌ N-Acetyl-L-glutamate 5-semialdehyde Day + L-Glutamate_c Day in the cytosol  Day. acetylornithine aminotransferase, mitochondrial, putative / acetylornithine transaminase, putative / AOTA, putative / ACOAT, putative, no gene assigned.
- N-Acetylornithine Day + L-Glutamate_c Day ⇌ L-Ornithine_c Day + N-Acetyl-L-glutamate Day in the cytosol  Day. arginine biosynthesis protein ArgJ family, no gene assigned.
- L-Histidinol phosphate Day + 2-Oxoglutarate_c Day ⇌ 3-(Imidazol-4-yl)-2-oxopropyl phosphate Day + L-Glutamate_c Day in the cytosol  Day. histidinol-phosphate aminotransferase, putative, no gene assigned.
- D-erythro-1-(Imidazol-4-yl)glycerol 3-phosphate Day ⇌ 3-(Imidazol-4-yl)-2-oxopropyl phosphate Day + H2O_c Day in the cytosol  Day. imidazoleglycerol-phosphate dehydratase, putative, no gene assigned.
- Phosphoenolpyruvate_c Day + D-Erythrose 4-phosphate Day + H2O_c Day ⇌ 2-Dehydro-3-deoxy-D-arabino-heptonate 7-phosphate Day + Orthophosphate_c Day in the cytosol  Day. 2-dehydro-3-deoxyphosphoheptonate aldolase, putative / 3-deoxy-D-arabino-heptulosonate 7-phosphate synthase, putative / DAHP synthetase, putative, no gene assigned.
- 2-Dehydro-3-deoxy-D-arabino-heptonate 7-phosphate Day ⇌ 3-Dehydroquinate Day + Orthophosphate_c Day in the cytosol  Day. 3-dehydroquinate synthase, putative, no gene assigned.
- 3-Dehydroquinate Day ⇌ 3-Dehydroshikimate Day + H2O_c Day in the cytosol  Day. enolase, putative, no gene assigned.
- Shikimate Day + NAD+ Day ⇌ 3-Dehydroshikimate Day + NADH Day + H+_c Day in the cytosol  Day. shikimate:NAD+ 3-oxidoreductase, no gene assigned.
- D-Glucuronolactone Day + NAD+ Day + 2 H2O_c Day ⇌ D-Glucarate Day + NADH Day + H+_c Day in the cytosol  Day. aldehyde dehydrogenase, mitochondrial (ALDH3), no gene assigned.
- 4-Trimethylammoniobutanal:NAD+ oxidoreductase; 4-Trimethylammoniobutanal Day + NAD+ Day + H2O_c Day ⇌ 4-Trimethylammoniobutanoate Day + NADH Day + H+_c Day in the cytosol  Day. aldehyde dehydrogenase, mitochondrial (ALDH3), no gene assigned.
- L-1-Pyrroline-3-hydroxy-5-carboxylate Day + NADH Day + H+_c Day ⇌ trans-4-Hydroxy-L-proline Day + NAD+ Day in the cytosol  Day. pyrroline-5-carboxylate reductase, no gene assigned.
- 2-Propyn-1-al Day + NAD+ Day + H2O_c Day ⇌ Propynoate Day + NADH Day in the cytosol  Day. aldehyde dehydrogenase, mitochondrial (ALDH3), no gene assigned.
- Mercaptopyruvate Day + NADH Day ⇌ 3-Mercaptolactate Day + NAD+ Day in the cytosol  Day. L-lactate dehydrogenase, putative, no gene assigned.
- Corticosterone Day + NAD+ Day ⇌ 11-Dehydrocorticosterone Day + NADH Day + H+_c Day in the cytosol  Day. short-chain dehydrogenase/reductase (SDR) family protein, no gene assigned.
- 3beta-Hydroxyandrost-5-en-17-one Day + H+_c Day + Oxygen_c Day + NADPH Day ⇌ 16alpha-Hydroxydehydroepiandrosterone Day + NADP+ Day + H2O_c Day in the cytosol  Day. omega-3 fatty acid desaturase, chloroplast (FAD7) (FADD), no gene assigned.
- Sedoheptulose 1,7-bisphosphate Day + H2O_c Day ⇌ Sedoheptulose 7-phosphate Day + Orthophosphate_c Day in the cytosol  Day. sedoheptulose-1,7-bisphosphatase, chloroplast / sedoheptulose-bisphosphatase, no gene assigned.
- 5-O-(1-Carboxyvinyl)-3-phosphoshikimate Day ⇌ Chorismate Day + Orthophosphate_c Day in the cytosol  Day. chorismate synthase, putative / 5-enolpyruvylshikimate-3-phosphate phospholyase, putative, no gene assigned.
- Chorismate Day ⇌ Prephenate Day in the cytosol  Day. chorismate mutase, putative, no gene assigned.
- Prephenate Day ⇌ Phenylpyruvate Day + H2O_c Day + CO2_c Day in the cytosol  Day. Prephenate hydro-lyase (decarboxylating), no gene assigned.
- Octanoyl-[acp] Day + Malonyl-[acyl-carrier protein] Day ⇌ 3-Oxodecanoyl-[acp] Day + CO2_c Day + Acyl-carrier protein Day in the cytosol  Day. 3-oxoacyl-[acyl-carrier-protein] synthase III, chloroplast / beta-ketoacyl-ACP synthase III / 3-ketoacyl-acyl carrier protein synthase III (KAS III), no gene assigned.
- (3R)-3-Hydroxydecanoyl-[acyl-carrier protein] Day + NADP+ Day ⇌ 3-Oxodecanoyl-[acp] Day + NADPH Day in the cytosol  Day. 3-oxoacyl-[acyl-carrier protein] reductase, chloroplast / 3-ketoacyl-acyl carrier protein reductase, no gene assigned.
- N-Acetyl-L-glutamate 5-semialdehyde Day + Orthophosphate_c Day + NADP+ Day ⇌ N-Acetyl-L-glutamate 5-phosphate Day + NADPH Day + H+_c Day in the cytosol  Day. semialdehyde dehydrogenase family protein, no gene assigned.
- Protochlorophyllide Day + NADPH Day + H+_c Day ⇌ Chlorophyllide Day + NADP+ Day in the cytosol  Day. protochlorophyllide reductase C, chloroplast / PCR C / NADPH-protochlorophyllide oxidoreductase C (PORC), no gene assigned.
- Chlorophyll a Day + H2O_c Day ⇌ Chlorophyllide Day + Phytol Day in the cytosol  Day. coronatine-responsive protein / coronatine-induced protein 1 (CORI1), no gene assigned.
- Chlorophyllide Day + Phytyl diphosphate Day ⇌ Chlorophyll a Day + Pyrophosphate_c Day in the cytosol  Day. chlorophyll synthetase, putative, no gene assigned.
- ATP_c Day + Selenomethionine Day + H2O_c Day ⇌ Orthophosphate_c Day + Pyrophosphate_c Day + Se-Adenosylselenomethionine Day in the cytosol  Day. S-adenosylmethionine synthetase 1 (SAM1), no gene assigned.
- dGMP Day + H2O_c Day ⇌ Deoxyguanosine Day + Orthophosphate_c Day in the cytosol  Day. acid phosphatase survival protein SurE, putative, no gene assigned.
- dAMP Day + H2O_c Day ⇌ Deoxyadenosine Day + Orthophosphate_c Day in the cytosol  Day. acid phosphatase survival protein SurE, putative, no gene assigned.
- Deoxyadenosine Day + H2O_c Day ⇌ Deoxyinosine Day + NH3_c Day in the cytosol  Day. adenosine/AMP deaminase family protein, no gene assigned.
- L-Cystine Day + H2O_c Day ⇌ Pyruvate_c Day + NH3_c Day + Thiocysteine Day in the cytosol  Day. cystathionine beta-lyase, chloroplast / beta-cystathionase / cysteine lyase (CBL), no gene assigned.
- 3-Indoleacetonitrile Day + 2 H2O_c Day ⇌ Indole-3-acetate Day + NH3_c Day in the cytosol  Day. nitrilase 2 (NIT2), no gene assigned.
- Maleamate Day + H2O_c Day ⇌ Maleic acid Day + NH3_c Day in the cytosol  Day. IAA-amino acid hydrolase 1 (ILR1), no gene assigned.
- alpha-Aminopropiononitrile Day + 2 H2O_c Day ⇌ Alanine Day + NH3_c Day in the cytosol  Day. nitrilase 2 (NIT2), no gene assigned.
- ATP_c Day + Undecaprenyl-diphospho-N-acetylmuramoyl-(N-acetylglucosamine)-L-alanyl-D-glutamyl-L-lysyl-D-alanyl-D-alanine Day + NH3_c Day ⇌ ADP_c Day + Orthophosphate_c Day + Undecaprenyl-diphospho-N-acetylmuramoyl-(N-acetylglucosamine)-L-alanyl-D-glutaminyl-L-lysyl-D-alanyl-D-alanine Day in the cytosol  Day. glutamate--ammonia ligase, no gene assigned.
- ATP_c Day + (R)-5-Phosphomevalonate Day ⇌ ADP_c Day + (R)-5-Diphosphomevalonate Day in the cytosol  Day. GHMP kinase family protein, no gene assigned.